One subsystem of Generated by homology with MetaCyc database (JunGeng/Microbiota-D3), a genome-scale metabolic model of an organism or community that the file does not name: 4 reactions and 5 genes.

1. glucokinase;alpha-D-glucopyranose 6-kinase;ATP:D-glucose 6-phosphotransferase;hexokinase, EC 2.7.1.1, 2.7.1.2
   ATP + D-Glucose => ADP + D-glucose-6-phosphate + H+  (system)
   Genes: WP_012740212.1
   Rhea 17825; KEGG R01786, R00299

2. phosphohexose isomerase;phosphoglucose isomerase;glucose-6-phosphate isomerase;Glucose-6-phosphate isomerase;glucose 6-phosphate isomerase, EC 5.3.1.9
   D-glucose-6-phosphate <=> beta-D-fructofuranose 6-phosphate  (system)
   Genes: WP_012738324.1
   Rhea 11819; KEGG R00771

3. glutamine:fructose-6-phosphate amidotransferase;D-glucosamine-6-phosphate synthase;glutaminemdashfructose-6-phosphate transaminase;glucosamine:fructose-6-phosphate aminotransferase;L-glutaminemdashD-fructose-6-phosphate aminotransferase;glucosamine-fructose-6-phosphate aminotransferase, EC 2.6.1.16
   beta-D-fructofuranose 6-phosphate + L-glutamine <=> D-Glucosamine phosphate + L-glutamate  (system)
   Genes: WP_041688133.1
   Rhea 13237; KEGG R00768

4. UDP-N-acetylglucosamine pyrophosphorylase;N-acetylglucosamine-1-phosphate uridylyltransferase;N-acetylglucosamine-1-phosphate uridyltransferase;UDP-N-acetylglucosamine diphosphorylase, EC 2.7.7.23
   N-acetyl-alpha-D-glucosamine 1-phosphate + H+ + UTP => diphosphate + UDP-N-acetyl-alpha-D-glucosamine  (system)
   Genes: WP_012739476.1 or WP_012740698.1
   Rhea 13510; KEGG R00416

Genes: WP_041688133.1, WP_012740212.1, WP_012738324.1, WP_012739476.1, WP_012740698.1

Subsystem: UDP-N-acetyl-D-glucosamine biosynthesis II